One subsystem of BOFsensitivity_PA (jdtibochab/sensitivityAnalysis), a genome-scale metabolic model of an organism or community that the file does not name: 46 reactions and 15 genes.

1. long-chain-fatty-acid-[acyl-carrier-protein] ligase (18:1(9Z)), EC 6.2.1.20
   acyl carrier protein + ATP + octadecenoate (18:1(9Z)) -> AMP + H+ + cis-octadec-9-enoyl-[acyl-carrier protein] ((9Z)-n-C18:1) + Diphosphate  (chloroplast)
   Genes: genemark_Scaffold_2156-abinit-gene-0.5 and maker_Scaffold_1801-augustus-gene-0.22

2. long-chain-fatty-acid-[acyl-carrier-protein] ligase (14:0), EC 6.2.1.20
   acyl carrier protein + ATP + tetradecanoate (n-C14:0) -> AMP + H+ + Myristoyl-ACP (n-C14:0ACP) + Diphosphate  (chloroplast)
   Genes: genemark_Scaffold_2156-abinit-gene-0.5 and maker_Scaffold_1801-augustus-gene-0.22

3. long-chain-fatty-acid-[acyl-carrier-protein] ligase (16:0), EC 6.2.1.20
   acyl carrier protein + ATP + Hexadecanoate (n-C16:0) -> AMP + H+ + Palmitoyl-ACP (n-C16:0ACP) + Diphosphate  (chloroplast)
   Genes: genemark_Scaffold_2156-abinit-gene-0.5 and maker_Scaffold_1801-augustus-gene-0.22

4. long-chain-fatty-acid-[acyl-carrier-protein] ligase (16:1(9Z)), EC 6.2.1.20
   acyl carrier protein + ATP + Hexadecenoate (16:1(9Z)) -> AMP + H+ + cis-hexadec-9-enoyl-[acyl-carrier protein] ((9Z)-n-C16:1) + Diphosphate  (chloroplast)
   Genes: genemark_Scaffold_2156-abinit-gene-0.5 and maker_Scaffold_1801-augustus-gene-0.22

5. long-chain-fatty-acid-[acyl-carrier-protein] ligase (18:1(11Z)), EC 6.2.1.20
   acyl carrier protein + ATP + octadecenoate (18:1(11Z)) -> AMP + H+ + cis-octadec-11-enoyl-[acyl-carrier protein] ((11Z)-n-C18:1) + Diphosphate  (chloroplast)
   Genes: genemark_Scaffold_2156-abinit-gene-0.5 and maker_Scaffold_1801-augustus-gene-0.22

6. long-chain-fatty-acid-[acyl-carrier-protein] ligase (18:0), EC 6.2.1.20
   acyl carrier protein + ATP + octadecanoate (n-C18:0) -> AMP + H+ + Octadecanoyl-ACP (n-C18:0ACP) + Diphosphate  (chloroplast)
   Genes: genemark_Scaffold_2156-abinit-gene-0.5 and maker_Scaffold_1801-augustus-gene-0.22

7. Palmitoyl-CoA:oxygen 2-oxidoreductase, EC 1.3.99.-, 1.3.3.6
   Flavin adenine dinucleotide oxidized + Palmitoyl-CoA (n-C16:0CoA) -> Flavin adenine dinucleotide reduced + trans-Hexadec-2-enoyl-CoA  (peroxisome)
   Genes: (genemark_Scaffold_97-abinit-gene-0.20) or (maker_Scaffold_58-augustus-gene-0.54) or (maker_Scaffold_245-augustus-gene-0.27) or (genemark_Scaffold_1220-abinit-gene-0.13)

8. (S)-3-Hydroxyhexadecanoyl-CoA hydro-lyase, EC 4.2.1.17
   H2O + trans-Hexadec-2-enoyl-CoA <-> (S)-3-Hydroxyhexadecanoyl-CoA  (peroxisome)
   Genes: (maker_Scaffold_1108-snap-gene-0.33) or (maker_Scaffold_1221-augustus-gene-0.36)

9. (S)-3-Hydroxyhexadecanoyl-CoA:NAD oxidoreductase, EC 1.1.1.35
   (S)-3-Hydroxyhexadecanoyl-CoA + Nicotinamide adenine dinucleotide <-> 3-Oxohexadecanoyl-CoA + H+ + Nicotinamide adenine dinucleotide - reduced  (peroxisome)
   Genes: (maker_Scaffold_1108-snap-gene-0.33) or (maker_Scaffold_1221-augustus-gene-0.36)

10. myristoyl-CoA:acetylCoA C-myristoyltransferase, EC 2.3.1.16
   3-Oxohexadecanoyl-CoA + Coenzyme A <-> Acetyl-CoA + Tetradecanoyl-CoA (n-C14:0CoA)  (peroxisome)
   Genes: maker_Scaffold_53-snap-gene-0.110

11. Acetyl-CoA:acetyl-CoA C-acetyltransferase, EC 2.3.1.9
   Acetoacetyl-CoA + Coenzyme A <-> 2 Acetyl-CoA  (peroxisome)
   Genes: genemark_Scaffold_467-abinit-gene-0.7

12. butanoyl-CoA:acetyl-CoA C-butanoyltransferase, EC 2.3.1.9, 2.3.1.16
   3-Oxohexanoyl-CoA + Coenzyme A <-> Acetyl-CoA + Butanoyl-CoA  (peroxisome)
   Genes: maker_Scaffold_53-snap-gene-0.110

13. Hexanoyl-CoA:acetyl-CoA C-acyltransferase, EC 2.3.1.16
   3-Oxooctanoyl-CoA + Coenzyme A <-> Acetyl-CoA + Hexanoyl-CoA (n-C6:0CoA)  (peroxisome)
   Genes: maker_Scaffold_53-snap-gene-0.110

14. Octanoyl-CoA:acetyl-CoA C-acyltransferase, EC 2.3.1.16
   3-Oxodecanoyl-CoA + Coenzyme A <-> Acetyl-CoA + Octanoyl-CoA (n-C8:0CoA)  (peroxisome)
   Genes: maker_Scaffold_53-snap-gene-0.110

15. Decanoyl-CoA:acetyl-CoA C-acyltransferase, EC 2.3.1.16
   3-Oxododecanoyl-CoA + Coenzyme A <-> Acetyl-CoA + Decanoyl-CoA (n-C10:0CoA)  (peroxisome)
   Genes: maker_Scaffold_53-snap-gene-0.110

16. Lauroyl-CoA:acetyl-CoA C-acyltransferase, EC 2.3.1.16
   3-Oxotetradecanoyl-CoA + Coenzyme A <-> Acetyl-CoA + Dodecanoyl-CoA (n-C12:0CoA)  (peroxisome)
   Genes: maker_Scaffold_53-snap-gene-0.110

17. Lauroyl-CoA:(acceptor) 2,3-oxidoreductase, EC 1.3.99.-, 1.3.3.6
   Dodecanoyl-CoA (n-C12:0CoA) + Flavin adenine dinucleotide oxidized -> trans-Dodec-2-enoyl-CoA + Flavin adenine dinucleotide reduced  (peroxisome)
   Genes: (genemark_Scaffold_97-abinit-gene-0.20) or (maker_Scaffold_58-augustus-gene-0.54) or (maker_Scaffold_245-augustus-gene-0.27) or (genemark_Scaffold_1220-abinit-gene-0.13)

18. (S)-3-Hydroxydodecanoyl-CoA hydro-lyase, EC 4.2.1.17
   trans-Dodec-2-enoyl-CoA + H2O <-> (S)-3-Hydroxydodecanoyl-CoA  (peroxisome)
   Genes: (maker_Scaffold_1108-snap-gene-0.33) or (maker_Scaffold_1221-augustus-gene-0.36)

19. (S)-3-hydroxydodecanoyl-CoA:NAD oxidoreductase, EC 1.1.1.35
   (S)-3-Hydroxydodecanoyl-CoA + Nicotinamide adenine dinucleotide <-> 3-Oxododecanoyl-CoA + H+ + Nicotinamide adenine dinucleotide - reduced  (peroxisome)
   Genes: (maker_Scaffold_1108-snap-gene-0.33) or (maker_Scaffold_1221-augustus-gene-0.36)

20. Decanoyl-CoA:(acceptor) 2,3-oxidoreductase, EC 1.3.99.-, 1.3.3.6
   Decanoyl-CoA (n-C10:0CoA) + Flavin adenine dinucleotide oxidized -> trans-Dec-2-enoyl-CoA + Flavin adenine dinucleotide reduced  (peroxisome)
   Genes: (genemark_Scaffold_97-abinit-gene-0.20) or (maker_Scaffold_58-augustus-gene-0.54) or (maker_Scaffold_245-augustus-gene-0.27) or (genemark_Scaffold_1220-abinit-gene-0.13)

21. (S)-Hydroxydecanoyl-CoA hydro-lyase, EC 4.2.1.17
   trans-Dec-2-enoyl-CoA + H2O <-> (S)-3-Hydroxydecanoyl-CoA  (peroxisome)
   Genes: (maker_Scaffold_1108-snap-gene-0.33) or (maker_Scaffold_1221-augustus-gene-0.36)

22. (S)-hydroxydecanoyl-CoA:NAD oxidoreductase, EC 1.1.1.35
   (S)-3-Hydroxydecanoyl-CoA + Nicotinamide adenine dinucleotide <-> 3-Oxodecanoyl-CoA + H+ + Nicotinamide adenine dinucleotide - reduced  (peroxisome)
   Genes: (maker_Scaffold_1108-snap-gene-0.33) or (maker_Scaffold_1221-augustus-gene-0.36)

23. Octanoyl-CoA:oxygen 2-oxidoreductase, EC 1.3.99.-, 1.3.3.6
   Flavin adenine dinucleotide oxidized + Octanoyl-CoA (n-C8:0CoA) -> Flavin adenine dinucleotide reduced + trans-Oct-2-enoyl-CoA  (peroxisome)
   Genes: (genemark_Scaffold_97-abinit-gene-0.20) or (maker_Scaffold_58-augustus-gene-0.54) or (maker_Scaffold_245-augustus-gene-0.27) or (genemark_Scaffold_1220-abinit-gene-0.13)

24. (S)-Hydroxyoctanoyl-CoA hydro-lyase, EC 4.2.1.17
   H2O + trans-Oct-2-enoyl-CoA <-> (S)-3-Hydroxyoctanoyl-CoA  (peroxisome)
   Genes: (maker_Scaffold_1108-snap-gene-0.33) or (maker_Scaffold_1221-augustus-gene-0.36)

25. (S)-hydroxyoctanoyl-CoA:NAD oxidoreductase, EC 1.1.1.35
   (S)-3-Hydroxyoctanoyl-CoA + Nicotinamide adenine dinucleotide <-> 3-Oxooctanoyl-CoA + H+ + Nicotinamide adenine dinucleotide - reduced  (peroxisome)
   Genes: (maker_Scaffold_1108-snap-gene-0.33) or (maker_Scaffold_1221-augustus-gene-0.36)

26. Hexanoyl-CoA:(acceptor) 2,3-oxidoreductase, EC 1.3.99.-, 1.3.99.2, 1.3.3.6
   Flavin adenine dinucleotide oxidized + Hexanoyl-CoA (n-C6:0CoA) -> Flavin adenine dinucleotide reduced + trans-Hex-2-enoyl-CoA  (peroxisome)
   Genes: (genemark_Scaffold_97-abinit-gene-0.20) or (maker_Scaffold_58-augustus-gene-0.54) or (maker_Scaffold_245-augustus-gene-0.27) or (genemark_Scaffold_1220-abinit-gene-0.13)

27. (S)-Hydroxyhexanoyl-CoA hydro-lyase, EC 4.2.1.17
   H2O + trans-Hex-2-enoyl-CoA <-> (S)-3-Hydroxyhexanoyl-CoA  (peroxisome)
   Genes: (maker_Scaffold_1108-snap-gene-0.33) or (maker_Scaffold_1221-augustus-gene-0.36)

28. (S)-hydroxyhexanoyl-CoA:NAD oxidoreductase, EC 1.1.1.35
   (S)-3-Hydroxyhexanoyl-CoA + Nicotinamide adenine dinucleotide <-> 3-Oxohexanoyl-CoA + H+ + Nicotinamide adenine dinucleotide - reduced  (peroxisome)
   Genes: (maker_Scaffold_1108-snap-gene-0.33) or (maker_Scaffold_1221-augustus-gene-0.36)

29. Butanoyl-CoA:oxygen 2-oxidoreductase, EC 1.3.99.-, 1.3.99.2, 1.3.3.6
   Butanoyl-CoA + Flavin adenine dinucleotide oxidized -> Crotonoyl-CoA + Flavin adenine dinucleotide reduced  (peroxisome)
   Genes: (genemark_Scaffold_97-abinit-gene-0.20) or (maker_Scaffold_58-augustus-gene-0.54) or (maker_Scaffold_245-augustus-gene-0.27) or (genemark_Scaffold_1220-abinit-gene-0.13)

30. (S)-3-Hydroxybutanoyl-CoA hydro-lyase, EC 4.2.1.17
   Crotonoyl-CoA + H2O <-> (S)-3-Hydroxybutanoyl-CoA  (peroxisome)
   Genes: (maker_Scaffold_1108-snap-gene-0.33) or (maker_Scaffold_1221-augustus-gene-0.36)

31. (S)-3-Hydroxybutanoyl-CoA:NAD oxidoreductase, EC 1.1.1.35
   (S)-3-Hydroxybutanoyl-CoA + Nicotinamide adenine dinucleotide <-> Acetoacetyl-CoA + H+ + Nicotinamide adenine dinucleotide - reduced  (peroxisome)
   Genes: (maker_Scaffold_1108-snap-gene-0.33) or (maker_Scaffold_1221-augustus-gene-0.36)

32. Tetradecanoyl-CoA:(acceptor) 2,3-oxidoreductase, EC 1.3.99.-, 1.3.3.6
   Flavin adenine dinucleotide oxidized + Tetradecanoyl-CoA (n-C14:0CoA) -> Flavin adenine dinucleotide reduced + trans-Tetradec-2-enoyl-CoA  (peroxisome)
   Genes: (genemark_Scaffold_97-abinit-gene-0.20) or (maker_Scaffold_58-augustus-gene-0.54) or (maker_Scaffold_245-augustus-gene-0.27) or (genemark_Scaffold_1220-abinit-gene-0.13)

33. (S)-3-Hydroxytetradecanoyl-CoA hydro-lyase, EC 4.2.1.17
   H2O + trans-Tetradec-2-enoyl-CoA <-> (S)-3-Hydroxytetradecanoyl-CoA  (peroxisome)
   Genes: (maker_Scaffold_1108-snap-gene-0.33) or (maker_Scaffold_1221-augustus-gene-0.36)

34. (S)-3-Hydroxytetradecanoyl-CoA:NAD oxidoreductase, EC 1.1.1.35
   (S)-3-Hydroxytetradecanoyl-CoA + Nicotinamide adenine dinucleotide <-> 3-Oxotetradecanoyl-CoA + H+ + Nicotinamide adenine dinucleotide - reduced  (peroxisome)
   Genes: (maker_Scaffold_1108-snap-gene-0.33) or (maker_Scaffold_1221-augustus-gene-0.36)

35. Coniferonic acid:CoA ligase (AMP-forming), EC 6.2.1.3
   ATP + coniferonic acid (18:4(5Z,9Z,12Z,15Z)) + Coenzyme A -> AMP + coniferonyl-coa + H+ + Diphosphate  (cytosol)
   Genes: (augustus_masked_Scaffold_1561-abinit-gene-0.1) or (maker_Scaffold_1111-augustus-gene-0.38) or (maker_Scaffold_255-augustus-gene-0.122)

36. Palmitate:CoA ligase (AMP-forming), EC 6.2.1.3
   ATP + Coenzyme A + Hexadecanoate (n-C16:0) -> AMP + Palmitoyl-CoA (n-C16:0CoA) + Diphosphate  (cytosol)
   Genes: (augustus_masked_Scaffold_1561-abinit-gene-0.1) or (maker_Scaffold_1111-augustus-gene-0.38) or (maker_Scaffold_255-augustus-gene-0.122)

37. Linoleic acid:CoA ligase (AMP-forming), EC 6.2.1.3
   ATP + Coenzyme A + linoleic acid (all cis C18:2) n-6 -> AMP + linoleic coenzyme A + Diphosphate  (cytosol)
   Genes: (augustus_masked_Scaffold_1561-abinit-gene-0.1) or (maker_Scaffold_1111-augustus-gene-0.38) or (maker_Scaffold_255-augustus-gene-0.122)

38. alpha-Linolenic acid:CoA ligase (AMP-forming), EC 6.2.1.3
   ATP + Coenzyme A + alpha-Linolenic acid, C18:3, n-3 -> AMP + alpha-Linolenoyl-CoA + Diphosphate  (cytosol)
   Genes: (augustus_masked_Scaffold_1561-abinit-gene-0.1) or (maker_Scaffold_1111-augustus-gene-0.38) or (maker_Scaffold_255-augustus-gene-0.122)

39. gamma-Linolenic acid:CoA ligase (AMP-forming), EC 6.2.1.3
   ATP + Coenzyme A + gamma-linolenic acid -> AMP + gamma-linolenoyl-CoA + Diphosphate  (cytosol)
   Genes: (augustus_masked_Scaffold_1561-abinit-gene-0.1) or (maker_Scaffold_1111-augustus-gene-0.38) or (maker_Scaffold_255-augustus-gene-0.122)

40. Pinolenic acid:CoA ligase (AMP-forming), EC 6.2.1.3
   ATP + Coenzyme A + pinolenic acid (18:3(5Z,9Z,12Z)) -> AMP + pinolenyl-coa + Diphosphate  (cytosol)
   Genes: (augustus_masked_Scaffold_1561-abinit-gene-0.1) or (maker_Scaffold_1111-augustus-gene-0.38) or (maker_Scaffold_255-augustus-gene-0.122)

41. cytochrome P-450 reductase, chloroplast, EC 1.6.2.4
   Oxidized flavoprotein (cytochrome P-450) + H+ + Nicotinamide adenine dinucleotide phosphate - reduced <-> Reduced flavoprotein (cytochrome P-450) + Nicotinamide adenine dinucleotide phosphate  (chloroplast)
   Genes: genemark_Scaffold_763-abinit-gene-0.11

42. fatty acid omega-hydroxylase (12:0), EC 1.14.19.1
   Reduced flavoprotein (cytochrome P-450) + Dodecanoate (n-C12:0) + O2 -> Oxidized flavoprotein (cytochrome P-450) + H2O + omega hydroxy dodecanoate (n-C12:0)  (chloroplast)
   Genes: maker_Scaffold_875-augustus-gene-0.215

43. fatty acid omega-hydroxylase (14:0), EC 1.14.19.1
   Reduced flavoprotein (cytochrome P-450) + O2 + tetradecanoate (n-C14:0) -> Oxidized flavoprotein (cytochrome P-450) + H2O + omega hydroxy tetradecanoate (n-C14:0)  (chloroplast)
   Genes: maker_Scaffold_875-augustus-gene-0.215

44. fatty acid omega-hydroxylase (16:0), EC 1.14.19.1
   Reduced flavoprotein (cytochrome P-450) + Hexadecanoate (n-C16:0) + O2 -> Oxidized flavoprotein (cytochrome P-450) + H2O + omega hydroxy hexadecanoate (n-C16:0)  (chloroplast)
   Genes: maker_Scaffold_875-augustus-gene-0.215

45. fatty acid omega-hydroxylase (18:1(9Z)), EC 1.14.19.1
   Reduced flavoprotein (cytochrome P-450) + O2 + octadecenoate (18:1(9Z)) -> Oxidized flavoprotein (cytochrome P-450) + H2O + omega hydroxy octadecenoate (18:1(9Z))  (chloroplast)
   Genes: maker_Scaffold_875-augustus-gene-0.215

46. fatty acid omega-hydroxylase (18:2(9Z,12Z)), EC 1.14.19.1
   Reduced flavoprotein (cytochrome P-450) + linoleic acid (all cis C18:2) n-6 + O2 -> Oxidized flavoprotein (cytochrome P-450) + H2O + omega hydroxy linoleate (18:2(9Z,12Z))  (chloroplast)
   Genes: maker_Scaffold_875-augustus-gene-0.215

Subsystem: Fatty acid metabolism